A KEGG organism pathway
Organism: Thermaerobacter composti (Prokaryotes > Bacteria > Clostridia > Thermaerobacter)
Genes are placed on KEGG's reference pathway by orthology. The organism may not use every step.
Only part of this genome's gene assignments is listed here. (part 1 of 6)

Reaction sequence 1:
1. Acetyl-[acyl-carrier protein] + Malonyl-[acyl-carrier protein] <=> Acetoacetyl-[acp]. Acetyl-[acyl-carrier protein] + Malonyl-[acyl-carrier protein] <=> Acetoacetyl-[acp] + CO2 + Acyl-carrier protein (R04355, EC 2.3.1.179). Catalysed by 3-oxoacyl-[acyl-carrier-protein] synthase II: fabF (Q5761_04665).
2. Acetoacetyl-[acp] <=> (3R)-3-Hydroxybutanoyl-[acyl-carrier protein]. (3R)-3-Hydroxybutanoyl-[acyl-carrier protein] + NADP+ <=> Acetoacetyl-[acp] + NADPH + H+ (R04533, EC 1.1.1.100). Catalysed by 3-oxoacyl-[acyl-carrier protein] reductase: Q5761_03565, fabG (Q5761_04655).
3. (3R)-3-Hydroxybutanoyl-[acyl-carrier protein] <=> But-2-enoyl-[acyl-carrier protein]. (3R)-3-Hydroxybutanoyl-[acyl-carrier protein] <=> But-2-enoyl-[acyl-carrier protein] + H2O (R04428, EC 4.2.1.59). Catalysed by 3-hydroxyacyl-[acyl-carrier-protein] dehydratase: fabZ (Q5761_00730).
4. But-2-enoyl-[acyl-carrier protein] <=> Butyryl-[acp]. Butyryl-[acp] + NAD+ <=> But-2-enoyl-[acyl-carrier protein] + NADH + H+ (R04429, EC 1.3.1.9). Catalysed by enoyl-[acyl-carrier protein] reductase I: Q5761_06730. Alternatively: Butyryl-[acp] + NADP+ <=> But-2-enoyl-[acyl-carrier protein] + NADPH + H+ (R04430, EC 1.3.1.10). Catalysed by enoyl-[acyl-carrier protein] reductase I: Q5761_06730.
5. Butyryl-[acp] + Malonyl-[acyl-carrier protein] <=> 3-Oxohexanoyl-[acp]. Butyryl-[acp] + Malonyl-[acyl-carrier protein] <=> 3-Oxohexanoyl-[acp] + CO2 + Acyl-carrier protein (R04952, EC 2.3.1.179). Catalysed by 3-oxoacyl-[acyl-carrier-protein] synthase II: fabF.
6. 3-Oxohexanoyl-[acp] <=> (3R)-3-Hydroxyhexanoyl-[acyl-carrier protein]. (3R)-3-Hydroxyhexanoyl-[acyl-carrier protein] + NADP+ <=> 3-Oxohexanoyl-[acp] + NADPH + H+ (R04953, EC 1.1.1.100). Catalysed by 3-oxoacyl-[acyl-carrier protein] reductase: Q5761_03565, fabG.
7. (3R)-3-Hydroxyhexanoyl-[acyl-carrier protein] <=> trans-Hex-2-enoyl-[acp]. (3R)-3-Hydroxyhexanoyl-[acyl-carrier protein] <=> trans-Hex-2-enoyl-[acp] + H2O (R04954, EC 4.2.1.59). Catalysed by 3-hydroxyacyl-[acyl-carrier-protein] dehydratase: fabZ.
8. trans-Hex-2-enoyl-[acp] <=> Hexanoyl-[acp]. Hexanoyl-[acp] + NAD+ <=> trans-Hex-2-enoyl-[acp] + NADH + H+ (R04955, EC 1.3.1.9). Catalysed by enoyl-[acyl-carrier protein] reductase I: Q5761_06730. Alternatively: Hexanoyl-[acp] + NADP+ <=> trans-Hex-2-enoyl-[acp] + NADPH + H+ (R04956, EC 1.3.1.10). Catalysed by enoyl-[acyl-carrier protein] reductase I: Q5761_06730.
9. Hexanoyl-[acp] + Malonyl-[acyl-carrier protein] <=> 3-Oxooctanoyl-[acp]. Hexanoyl-[acp] + Malonyl-[acyl-carrier protein] <=> 3-Oxooctanoyl-[acp] + CO2 + Acyl-carrier protein (R04957, EC 2.3.1.179). Catalysed by 3-oxoacyl-[acyl-carrier-protein] synthase II: fabF.
10. 3-Oxooctanoyl-[acp] <=> (3R)-3-Hydroxyoctanoyl-[acyl-carrier protein]. (3R)-3-Hydroxyoctanoyl-[acyl-carrier protein] + NADP+ <=> 3-Oxooctanoyl-[acp] + NADPH + H+ (R04536, EC 1.1.1.100). Catalysed by 3-oxoacyl-[acyl-carrier protein] reductase: Q5761_03565, fabG.
11. (3R)-3-Hydroxyoctanoyl-[acyl-carrier protein] <=> trans-Oct-2-enoyl-[acp]. (3R)-3-Hydroxyoctanoyl-[acyl-carrier protein] <=> trans-Oct-2-enoyl-[acp] + H2O (R04537, EC 4.2.1.59). Catalysed by 3-hydroxyacyl-[acyl-carrier-protein] dehydratase: fabZ.
12. trans-Oct-2-enoyl-[acp] <=> Octanoyl-[acp]. Octanoyl-[acp] + NAD+ <=> trans-Oct-2-enoyl-[acp] + NADH + H+ (R04958, EC 1.3.1.9). Catalysed by enoyl-[acyl-carrier protein] reductase I: Q5761_06730. Alternatively: Octanoyl-[acp] + NADP+ <=> trans-Oct-2-enoyl-[acp] + NADPH + H+ (R04959, EC 1.3.1.10). Catalysed by enoyl-[acyl-carrier protein] reductase I: Q5761_06730.
13. Octanoyl-[acp] + Malonyl-[acyl-carrier protein] <=> 3-Oxodecanoyl-[acp]. Octanoyl-[acp] + Malonyl-[acyl-carrier protein] <=> 3-Oxodecanoyl-[acp] + CO2 + Acyl-carrier protein (R04960, EC 2.3.1.179). Catalysed by 3-oxoacyl-[acyl-carrier-protein] synthase II: fabF.
14. 3-Oxodecanoyl-[acp] <=> (3R)-3-Hydroxydecanoyl-[acyl-carrier protein]. (3R)-3-Hydroxydecanoyl-[acyl-carrier protein] + NADP+ <=> 3-Oxodecanoyl-[acp] + NADPH (R04534, EC 1.1.1.100). Catalysed by 3-oxoacyl-[acyl-carrier protein] reductase: Q5761_03565, fabG.
15. (3R)-3-Hydroxydecanoyl-[acyl-carrier protein] <=> trans-Dec-2-enoyl-[acp]. (3R)-3-Hydroxydecanoyl-[acyl-carrier protein] <=> trans-Dec-2-enoyl-[acp] + H2O (R04535, EC 4.2.1.59). Catalysed by 3-hydroxyacyl-[acyl-carrier-protein] dehydratase: fabZ.
16. trans-Dec-2-enoyl-[acp] <=> Decanoyl-[acp]. Decanoyl-[acp] + NAD+ <=> trans-Dec-2-enoyl-[acp] + NADH + H+ (R04961, EC 1.3.1.9). Catalysed by enoyl-[acyl-carrier protein] reductase I: Q5761_06730. Alternatively: Decanoyl-[acp] + NADP+ <=> trans-Dec-2-enoyl-[acp] + NADPH + H+ (R04962, EC 1.3.1.10). Catalysed by enoyl-[acyl-carrier protein] reductase I: Q5761_06730.
17. Decanoyl-[acp] + Malonyl-[acyl-carrier protein] <=> 3-Oxododecanoyl-[acp]. Decanoyl-[acp] + Malonyl-[acyl-carrier protein] <=> 3-Oxododecanoyl-[acp] + CO2 + Acyl-carrier protein (R04963, EC 2.3.1.179). Catalysed by 3-oxoacyl-[acyl-carrier-protein] synthase II: fabF.
18. 3-Oxododecanoyl-[acp] <=> (3R)-3-Hydroxydodecanoyl-[acyl-carrier protein]. (3R)-3-Hydroxydodecanoyl-[acyl-carrier protein] + NADP+ <=> 3-Oxododecanoyl-[acp] + NADPH + H+ (R04964, EC 1.1.1.100). Catalysed by 3-oxoacyl-[acyl-carrier protein] reductase: Q5761_03565, fabG.
19. (3R)-3-Hydroxydodecanoyl-[acyl-carrier protein] <=> trans-Dodec-2-enoyl-[acp]. (3R)-3-Hydroxydodecanoyl-[acyl-carrier protein] <=> trans-Dodec-2-enoyl-[acp] + H2O (R04965, EC 4.2.1.59). Catalysed by 3-hydroxyacyl-[acyl-carrier-protein] dehydratase: fabZ.
20. trans-Dodec-2-enoyl-[acp] <=> Dodecanoyl-[acyl-carrier protein]. Dodecanoyl-[acyl-carrier protein] + NAD+ <=> trans-Dodec-2-enoyl-[acp] + NADH + H+ (R04724, EC 1.3.1.9). Catalysed by enoyl-[acyl-carrier protein] reductase I: Q5761_06730. Alternatively: Dodecanoyl-[acyl-carrier protein] + NADP+ <=> trans-Dodec-2-enoyl-[acp] + NADPH + H+ (R04725, EC 1.3.1.10). Catalysed by enoyl-[acyl-carrier protein] reductase I: Q5761_06730.
21. Dodecanoyl-[acyl-carrier protein] + Malonyl-[acyl-carrier protein] <=> 3-Oxotetradecanoyl-[acp]. Dodecanoyl-[acyl-carrier protein] + Malonyl-[acyl-carrier protein] <=> 3-Oxotetradecanoyl-[acp] + CO2 + Acyl-carrier protein (R04726, EC 2.3.1.179). Catalysed by 3-oxoacyl-[acyl-carrier-protein] synthase II: fabF.
22. 3-Oxotetradecanoyl-[acp] <=> (3R)-3-Hydroxytetradecanoyl-[acyl-carrier protein]. (3R)-3-Hydroxytetradecanoyl-[acyl-carrier protein] + NADP+ <=> 3-Oxotetradecanoyl-[acp] + NADPH + H+ (R04566, EC 1.1.1.100). Catalysed by 3-oxoacyl-[acyl-carrier protein] reductase: Q5761_03565, fabG.
23. (3R)-3-Hydroxytetradecanoyl-[acyl-carrier protein] <=> trans-Tetradec-2-enoyl-[acp]. (3R)-3-Hydroxytetradecanoyl-[acyl-carrier protein] <=> trans-Tetradec-2-enoyl-[acp] + H2O (R04568, EC 4.2.1.59). Catalysed by 3-hydroxyacyl-[acyl-carrier-protein] dehydratase: fabZ.
24. trans-Tetradec-2-enoyl-[acp] <=> Tetradecanoyl-[acp]. Tetradecanoyl-[acp] + NAD+ <=> trans-Tetradec-2-enoyl-[acp] + NADH + H+ (R04966, EC 1.3.1.9). Catalysed by enoyl-[acyl-carrier protein] reductase I: Q5761_06730. Alternatively: Tetradecanoyl-[acp] + NADP+ <=> trans-Tetradec-2-enoyl-[acp] + NADPH + H+ (R04967, EC 1.3.1.10). Catalysed by enoyl-[acyl-carrier protein] reductase I: Q5761_06730.
25. Tetradecanoyl-[acp] + Malonyl-[acyl-carrier protein] <=> 3-Oxohexadecanoyl-[acp]. Tetradecanoyl-[acp] + Malonyl-[acyl-carrier protein] <=> 3-Oxohexadecanoyl-[acp] + CO2 + Acyl-carrier protein (R04968, EC 2.3.1.179). Catalysed by 3-oxoacyl-[acyl-carrier-protein] synthase II: fabF.
26. 3-Oxohexadecanoyl-[acp] <=> (3R)-3-Hydroxypalmitoyl-[acyl-carrier protein]. (3R)-3-Hydroxypalmitoyl-[acyl-carrier protein] + NADP+ <=> 3-Oxohexadecanoyl-[acp] + NADPH + H+ (R04543, EC 1.1.1.100). Catalysed by 3-oxoacyl-[acyl-carrier protein] reductase: Q5761_03565, fabG.
27. (3R)-3-Hydroxypalmitoyl-[acyl-carrier protein] <=> trans-Hexadec-2-enoyl-[acp]. (3R)-3-Hydroxypalmitoyl-[acyl-carrier protein] <=> trans-Hexadec-2-enoyl-[acp] + H2O (R04544, EC 4.2.1.59). Catalysed by 3-hydroxyacyl-[acyl-carrier-protein] dehydratase: fabZ.
28. trans-Hexadec-2-enoyl-[acp] <=> Hexadecanoyl-[acp]. Hexadecanoyl-[acp] + NAD+ <=> trans-Hexadec-2-enoyl-[acp] + NADH + H+ (R04969, EC 1.3.1.9). Catalysed by enoyl-[acyl-carrier protein] reductase I: Q5761_06730. Alternatively: Hexadecanoyl-[acp] + NADP+ <=> trans-Hexadec-2-enoyl-[acp] + NADPH + H+ (R04970, EC 1.3.1.10). Catalysed by enoyl-[acyl-carrier protein] reductase I: Q5761_06730.

Reaction sequence 2:
1. Palmitoyl-CoA <=> trans-Hexadec-2-enoyl-CoA. Palmitoyl-CoA + FAD <=> trans-Hexadec-2-enoyl-CoA + FADH2 (R01279, EC 1.3.8.7). Catalysed by acyl-CoA dehydrogenase: Q5761_09410.
2. trans-Hexadec-2-enoyl-CoA <=> (S)-3-Hydroxyhexadecanoyl-CoA. (S)-3-Hydroxyhexadecanoyl-CoA <=> trans-Hexadec-2-enoyl-CoA + H2O (R04738, EC 4.2.1.17). Catalysed by enoyl-CoA hydratase: Q5761_07170.
3. (S)-3-Hydroxyhexadecanoyl-CoA <=> 3-Oxopalmitoyl-CoA. (S)-3-Hydroxyhexadecanoyl-CoA + NAD+ <=> 3-Oxopalmitoyl-CoA + NADH + H+ (R04737, EC 1.1.1.35). Catalysed by 3-hydroxyacyl-CoA dehydrogenase: Q5761_04415.
4. 3-Oxopalmitoyl-CoA <=> Tetradecanoyl-CoA + Acetyl-CoA. Tetradecanoyl-CoA + Acetyl-CoA <=> CoA + 3-Oxopalmitoyl-CoA (R03991, EC 2.3.1.16). Catalysed by acetyl-CoA acyltransferase: Q5761_01825, Q5761_04420.
5. Tetradecanoyl-CoA <=> trans-Tetradec-2-enoyl-CoA. Tetradecanoyl-CoA + FAD <=> trans-Tetradec-2-enoyl-CoA + FADH2 (R03990, EC 1.3.8.7). Catalysed by acyl-CoA dehydrogenase: Q5761_09410.
6. trans-Tetradec-2-enoyl-CoA <=> (S)-3-Hydroxytetradecanoyl-CoA. (S)-3-Hydroxytetradecanoyl-CoA <=> trans-Tetradec-2-enoyl-CoA + H2O (R04740, EC 4.2.1.17). Catalysed by enoyl-CoA hydratase: Q5761_07170.
7. (S)-3-Hydroxytetradecanoyl-CoA <=> 3-Oxotetradecanoyl-CoA. (S)-3-Hydroxytetradecanoyl-CoA + NAD+ <=> 3-Oxotetradecanoyl-CoA + NADH (R04739, EC 1.1.1.35). Catalysed by 3-hydroxyacyl-CoA dehydrogenase: Q5761_04415.
8. 3-Oxotetradecanoyl-CoA <=> Lauroyl-CoA + Acetyl-CoA. Lauroyl-CoA + Acetyl-CoA <=> CoA + 3-Oxotetradecanoyl-CoA (R03858, EC 2.3.1.16). Catalysed by acetyl-CoA acyltransferase: Q5761_01825, Q5761_04420.
9. Lauroyl-CoA <=> 2-trans-Dodecenoyl-CoA. Lauroyl-CoA + FAD <=> 2-trans-Dodecenoyl-CoA + FADH2 (R03857, EC 1.3.8.7). Catalysed by acyl-CoA dehydrogenase: Q5761_09410.
10. 2-trans-Dodecenoyl-CoA <=> (S)-3-Hydroxydodecanoyl-CoA. (S)-3-Hydroxydodecanoyl-CoA <=> 2-trans-Dodecenoyl-CoA + H2O (R04170, EC 4.2.1.17). Catalysed by enoyl-CoA hydratase: Q5761_07170.
11. (S)-3-Hydroxydodecanoyl-CoA <=> 3-Oxododecanoyl-CoA. (S)-3-Hydroxydodecanoyl-CoA + NAD+ <=> 3-Oxododecanoyl-CoA + NADH + H+ (R04741, EC 1.1.1.35). Catalysed by 3-hydroxyacyl-CoA dehydrogenase: Q5761_04415.
12. 3-Oxododecanoyl-CoA <=> Decanoyl-CoA + Acetyl-CoA. Decanoyl-CoA + Acetyl-CoA <=> CoA + 3-Oxododecanoyl-CoA (R04742, EC 2.3.1.16). Catalysed by acetyl-CoA acyltransferase: Q5761_01825, Q5761_04420.
13. Decanoyl-CoA <=> trans-Dec-2-enoyl-CoA. Decanoyl-CoA + FAD <=> trans-Dec-2-enoyl-CoA + FADH2 (R04754, EC 1.3.8.7). Catalysed by acyl-CoA dehydrogenase: Q5761_09410.
14. trans-Dec-2-enoyl-CoA <=> (S)-Hydroxydecanoyl-CoA. (S)-Hydroxydecanoyl-CoA <=> trans-Dec-2-enoyl-CoA + H2O (R04744, EC 4.2.1.17). Catalysed by enoyl-CoA hydratase: Q5761_07170.
15. (S)-Hydroxydecanoyl-CoA <=> 3-Oxodecanoyl-CoA. (S)-Hydroxydecanoyl-CoA + NAD+ <=> 3-Oxodecanoyl-CoA + NADH + H+ (R04743, EC 1.1.1.35). Catalysed by 3-hydroxyacyl-CoA dehydrogenase: Q5761_04415.
16. 3-Oxodecanoyl-CoA <=> Octanoyl-CoA + Acetyl-CoA. Octanoyl-CoA + Acetyl-CoA <=> CoA + 3-Oxodecanoyl-CoA (R03778, EC 2.3.1.16). Catalysed by acetyl-CoA acyltransferase: Q5761_01825, Q5761_04420.
17. Octanoyl-CoA <=> trans-Oct-2-enoyl-CoA. Octanoyl-CoA + FAD <=> trans-Oct-2-enoyl-CoA + FADH2 (R03777, EC 1.3.8.7). Catalysed by acyl-CoA dehydrogenase: Q5761_09410.
18. trans-Oct-2-enoyl-CoA <=> (S)-3-Hydroxyoctanoyl-CoA. (S)-3-Hydroxyoctanoyl-CoA <=> trans-Oct-2-enoyl-CoA + H2O (R04746, EC 4.2.1.17). Catalysed by enoyl-CoA hydratase: Q5761_07170.
19. (S)-3-Hydroxyoctanoyl-CoA <=> 3-Oxooctanoyl-CoA. (S)-3-Hydroxyoctanoyl-CoA + NAD+ <=> 3-Oxooctanoyl-CoA + NADH + H+ (R04745, EC 1.1.1.35). Catalysed by 3-hydroxyacyl-CoA dehydrogenase: Q5761_04415.
20. 3-Oxooctanoyl-CoA <=> Hexanoyl-CoA + Acetyl-CoA. Hexanoyl-CoA + Acetyl-CoA <=> CoA + 3-Oxooctanoyl-CoA (R04747, EC 2.3.1.16). Catalysed by acetyl-CoA acyltransferase: Q5761_01825, Q5761_04420.
21. Hexanoyl-CoA <=> trans-Hex-2-enoyl-CoA. Hexanoyl-CoA + FAD <=> trans-Hex-2-enoyl-CoA + FADH2 (R04751, EC 1.3.8.1, 1.3.8.7). Catalysed by butyryl-CoA dehydrogenase: Q5761_06425; acyl-CoA dehydrogenase: Q5761_09410.
22. trans-Hex-2-enoyl-CoA <=> (S)-Hydroxyhexanoyl-CoA. (S)-Hydroxyhexanoyl-CoA <=> trans-Hex-2-enoyl-CoA + H2O (R04749, EC 4.2.1.17). Catalysed by enoyl-CoA hydratase: Q5761_07170.
23. (S)-Hydroxyhexanoyl-CoA <=> 3-Oxohexanoyl-CoA. (S)-Hydroxyhexanoyl-CoA + NAD+ <=> 3-Oxohexanoyl-CoA + NADH + H+ (R04748, EC 1.1.1.35). Catalysed by 3-hydroxyacyl-CoA dehydrogenase: Q5761_04415.
24. 3-Oxohexanoyl-CoA <=> Butanoyl-CoA + Acetyl-CoA. Acetyl-CoA + Butanoyl-CoA <=> CoA + 3-Oxohexanoyl-CoA (R01177, EC 2.3.1.16, 2.3.1.9). Catalysed by acetyl-CoA C-acetyltransferase: Q5761_01220; acetyl-CoA acyltransferase: Q5761_01825, Q5761_04420.
25. Butanoyl-CoA <=> Crotonoyl-CoA. Butanoyl-CoA + FAD <=> FADH2 + Crotonoyl-CoA (R01175, EC 1.3.8.1, 1.3.8.7). Catalysed by butyryl-CoA dehydrogenase: Q5761_06425; acyl-CoA dehydrogenase: Q5761_09410.
26. Crotonoyl-CoA <=> (S)-3-Hydroxybutanoyl-CoA. (S)-3-Hydroxybutanoyl-CoA <=> Crotonoyl-CoA + H2O (R03026, EC 4.2.1.17). Catalysed by enoyl-CoA hydratase: Q5761_07170.
27. (S)-3-Hydroxybutanoyl-CoA <=> Acetoacetyl-CoA. (S)-3-Hydroxybutanoyl-CoA + NAD+ <=> Acetoacetyl-CoA + NADH + H+ (R01975, EC 1.1.1.35). Catalysed by 3-hydroxyacyl-CoA dehydrogenase: Q5761_04415.
28. Acetoacetyl-CoA <=> Acetyl-CoA. 2 Acetyl-CoA <=> CoA + Acetoacetyl-CoA (R00238, EC 2.3.1.16, 2.3.1.9). Catalysed by acetyl-CoA C-acetyltransferase: Q5761_01220; acetyl-CoA acyltransferase: Q5761_01825, Q5761_04420.

Reaction sequence 3 (genes listed for only part of it):
1. Acetyl-CoA + Oxaloacetate <=> Citrate. Citrate + CoA <=> Acetyl-CoA + H2O + Oxaloacetate (R00351, EC 2.3.3.1, 2.3.3.5). Catalysed by citrate synthase: mmgD (Q5761_10195); 2-methylcitrate synthase: Q5761_06700.
2. Citrate <=> Isocitrate. Citrate <=> cis-Aconitate + H2O (R01325, EC 4.2.1.3). Catalysed by aconitate hydratase A / 2-methylisocitrate dehydratase: Q5761_08510. Then: Isocitrate <=> cis-Aconitate + H2O (R01900, EC 4.2.1.3). Catalysed by aconitate hydratase A / 2-methylisocitrate dehydratase: Q5761_08510. Alternatively: Citrate <=> Isocitrate (R01324, EC 4.2.1.3). Catalysed by aconitate hydratase A / 2-methylisocitrate dehydratase: Q5761_08510.
3. Isocitrate <=> 2-Oxoglutarate. Isocitrate + NADP+ <=> Oxalosuccinate + NADPH + H+ (R01899, EC 1.1.1.42). Catalysed by isocitrate dehydrogenase: Q5761_08505. Then: Oxalosuccinate <=> 2-Oxoglutarate + CO2 (R00268, EC 1.1.1.42). Catalysed by isocitrate dehydrogenase: Q5761_08505. Alternatively: Isocitrate + NADP+ <=> 2-Oxoglutarate + CO2 + NADPH + H+ (R00267, EC 1.1.1.42). Catalysed by isocitrate dehydrogenase: Q5761_08505.
4. 2-Oxoglutarate + Enzyme N6-(lipoyl)lysine => [Dihydrolipoyllysine-residue succinyltransferase] S-succinyldihydrolipoyllysine. Reaction R00621 then R03316 or R01700.
5. [Dihydrolipoyllysine-residue succinyltransferase] S-succinyldihydrolipoyllysine => Succinyl-CoA + Enzyme N6-(dihydrolipoyl)lysine. Reaction R02570.
6. Enzyme N6-(dihydrolipoyl)lysine <=> Enzyme N6-(lipoyl)lysine. Enzyme N6-(dihydrolipoyl)lysine + NAD+ <=> Enzyme N6-(lipoyl)lysine + NADH + H+ (R07618, EC 1.8.1.4). Catalysed by dihydrolipoyl dehydrogenase: lpdA (Q5761_08450), Q5761_09280.
* Alternative to steps 4-5: 2-Oxoglutarate <=> Succinyl-CoA. 2 Reduced ferredoxin + Succinyl-CoA + CO2 + 2 H+ <=> 2 Oxidized ferredoxin + 2-Oxoglutarate + CoA (R01197, EC 1.2.7.11, 1.2.7.3). Catalysed by 2-oxoglutarate/2-oxoacid ferredoxin oxidoreductase subunit alpha: Q5761_06965, Q5761_07350, Q5761_07560; 2-oxoglutarate/2-oxoacid ferredoxin oxidoreductase subunit beta: Q5761_06970, Q5761_07345, Q5761_07565.
7. Succinyl-CoA <=> Succinate. ATP + Succinate + CoA <=> ADP + Orthophosphate + Succinyl-CoA (R00405, EC 6.2.1.5). Catalysed by succinyl-CoA synthetase alpha subunit: sucD (Q5761_06475); succinyl-CoA synthetase beta subunit: sucC (Q5761_06480).
8. Succinate <=> Fumarate. Quinone + Succinate <=> Hydroquinone + Fumarate (R02164, EC 1.3.5.1). Catalysed by succinate dehydrogenase flavoprotein subunit: sdhA (Q5761_00390); succinate dehydrogenase iron-sulfur subunit: Q5761_00395; succinate dehydrogenase cytochrome b subunit: sdhC (Q5761_00380).
9. Fumarate <=> (S)-Malate. (S)-Malate <=> Fumarate + H2O (R01082, EC 4.2.1.2). Catalysed by fumarate hydratase, class II: Q5761_08370.
10. (S)-Malate <=> Oxaloacetate. (S)-Malate + NAD+ <=> Oxaloacetate + NADH + H+ (R00342, EC 1.1.1.37). Catalysed by malate dehydrogenase: mdh (Q5761_06490).

Reaction sequence 4:
1. Pyruvate <=> (S)-2-Acetolactate. (S)-2-Acetolactate + CO2 <=> 2 Pyruvate (R00226, EC 2.2.1.6). Catalysed by acetolactate synthase I/II/III large subunit: Q5761_00915, ilvB (Q5761_09120); acetolactate synthase I/III small subunit: ilvN (Q5761_09085).
2. (S)-2-Acetolactate <=> 3-Hydroxy-3-methyl-2-oxobutanoic acid (R05071, EC 1.1.1.86). Catalysed by ketol-acid reductoisomerase: ilvC (Q5761_09090).
3. 3-Hydroxy-3-methyl-2-oxobutanoic acid => (R)-2,3-Dihydroxy-3-methylbutanoate. (R)-2,3-Dihydroxy-3-methylbutanoate + NADP+ <=> 3-Hydroxy-3-methyl-2-oxobutanoic acid + NADPH + H+ (R04440, EC 1.1.1.86). Catalysed by ketol-acid reductoisomerase: ilvC.
* Alternative to steps 2-3: (S)-2-Acetolactate => (R)-2,3-Dihydroxy-3-methylbutanoate. (R)-2,3-Dihydroxy-3-methylbutanoate + NADP+ <=> (S)-2-Acetolactate + NADPH + H+ (R04439, EC 1.1.1.86). Catalysed by ketol-acid reductoisomerase: ilvC.
4. (R)-2,3-Dihydroxy-3-methylbutanoate <=> 3-Methyl-2-oxobutanoic acid. (R)-2,3-Dihydroxy-3-methylbutanoate <=> 3-Methyl-2-oxobutanoic acid + H2O (R04441, EC 4.2.1.9). Catalysed by dihydroxy-acid dehydratase: ilvD (Q5761_09115).
5. 3-Methyl-2-oxobutanoic acid <=> L-Valine. L-Valine + 2-Oxoglutarate <=> 3-Methyl-2-oxobutanoic acid + L-Glutamate (R01214, EC 2.6.1.42). Catalysed by branched-chain amino acid aminotransferase: ilvE (Q5761_11115).
6. New starting compound: 2-Oxobutanoate <=> (S)-2-Aceto-2-hydroxybutanoate. Pyruvate + 2-Oxobutanoate <=> (S)-2-Aceto-2-hydroxybutanoate + CO2 (R08648, EC 2.2.1.6). Catalysed by acetolactate synthase I/II/III large subunit: Q5761_00915, ilvB; acetolactate synthase I/III small subunit: ilvN.
7. (S)-2-Aceto-2-hydroxybutanoate <=> (R)-3-Hydroxy-3-methyl-2-oxopentanoate (R05069, EC 1.1.1.86). Catalysed by ketol-acid reductoisomerase: ilvC.
8. (R)-3-Hydroxy-3-methyl-2-oxopentanoate => (R)-2,3-Dihydroxy-3-methylpentanoate. (R)-2,3-Dihydroxy-3-methylpentanoate + NADP+ <=> (R)-3-Hydroxy-3-methyl-2-oxopentanoate + NADPH + H+ (R05068, EC 1.1.1.86). Catalysed by ketol-acid reductoisomerase: ilvC.
9. (R)-2,3-Dihydroxy-3-methylpentanoate <=> (S)-3-Methyl-2-oxopentanoic acid. (R)-2,3-Dihydroxy-3-methylpentanoate <=> (S)-3-Methyl-2-oxopentanoic acid + H2O (R05070, EC 4.2.1.9). Catalysed by dihydroxy-acid dehydratase: ilvD.
10. (S)-3-Methyl-2-oxopentanoic acid <=> L-Isoleucine. L-Isoleucine + 2-Oxoglutarate <=> (S)-3-Methyl-2-oxopentanoic acid + L-Glutamate (R02199, EC 2.6.1.42). Catalysed by branched-chain amino acid aminotransferase: ilvE.

Reaction sequence 5:
1. alpha-D-Glucose <=> alpha-D-Glucose 6-phosphate. ATP + alpha-D-Glucose <=> ADP + alpha-D-Glucose 6-phosphate (R01786, EC 2.7.1.2). Catalysed by glucokinase: Q5761_02355, Q5761_07645.
2. alpha-D-Glucose 6-phosphate <=> D-Fructose 6-phosphate (R13199, EC 5.3.1.9). Catalysed by glucose/mannose-6-phosphate isomerase: Q5761_02045, Q5761_07650.
3. D-Fructose 6-phosphate <=> D-Fructose 1,6-bisphosphate. ATP + D-Fructose 6-phosphate <=> ADP + D-Fructose 1,6-bisphosphate (R00756, EC 2.7.1.11). Catalysed by 6-phosphofructokinase 1: pfkA (Q5761_01710).
4. D-Fructose 1,6-bisphosphate <=> Glycerone phosphate + D-Glyceraldehyde 3-phosphate (R01068, EC 4.1.2.13). Catalysed by fructose 1,6-bisphosphate aldolase/phosphatase: fbp (Q5761_04370); fructose-bisphosphate aldolase, class II: Q5761_02145.
5. Glycerone phosphate <=> D-Glyceraldehyde 3-phosphate. D-Glyceraldehyde 3-phosphate <=> Glycerone phosphate (R01015, EC 5.3.1.1). Catalysed by triosephosphate isomerase (TIM): tpiA (Q5761_11640).
6. D-Glyceraldehyde 3-phosphate <=> 3-Phospho-D-glyceroyl phosphate. D-Glyceraldehyde 3-phosphate + Orthophosphate + NAD+ <=> 3-Phospho-D-glyceroyl phosphate + NADH + H+ (R01061, EC 1.2.1.12). Catalysed by glyceraldehyde 3-phosphate dehydrogenase (phosphorylating): gap (Q5761_11650).
7. 3-Phospho-D-glyceroyl phosphate <=> 3-Phospho-D-glycerate. ATP + 3-Phospho-D-glycerate <=> ADP + 3-Phospho-D-glyceroyl phosphate (R01512, EC 2.7.2.3). Catalysed by phosphoglycerate kinase: Q5761_11645.
8. 3-Phospho-D-glycerate <=> 2-Phospho-D-glycerate. 2-Phospho-D-glycerate <=> 3-Phospho-D-glycerate (R01518, EC 5.4.2.12). Catalysed by 2,3-bisphosphoglycerate-independent phosphoglycerate mutase: gpmI (Q5761_11635).
9. 2-Phospho-D-glycerate <=> Phosphoenolpyruvate. 2-Phospho-D-glycerate <=> Phosphoenolpyruvate + H2O (R00658, EC 4.2.1.11). Catalysed by enolase 1/2/3: eno (Q5761_11630).
10. Phosphoenolpyruvate <=> Pyruvate. ATP + Pyruvate <=> ADP + Phosphoenolpyruvate (R00200, EC 2.7.1.40). Catalysed by pyruvate kinase: pyk (Q5761_01715).

Reaction sequence 6:
1. L-Glutamyl-tRNA(Glu) <=> (S)-4-Amino-5-oxopentanoate. L-Glutamyl-tRNA(Glu) + NADPH + H+ <=> (S)-4-Amino-5-oxopentanoate + tRNA(Glu) + NADP+ (R04109, EC 1.2.1.70). Catalysed by glutamyl-tRNA reductase: hemA (Q5761_06465).
2. (S)-4-Amino-5-oxopentanoate <=> 5-Aminolevulinate. 5-Aminolevulinate <=> (S)-4-Amino-5-oxopentanoate (R02272, EC 5.4.3.8). Catalysed by glutamate-1-semialdehyde 2,1-aminomutase: hemL (Q5761_11660).
3. 5-Aminolevulinate <=> Porphobilinogen. 2 5-Aminolevulinate <=> Porphobilinogen + 2 H2O (R00036, EC 4.2.1.24). Catalysed by porphobilinogen synthase: hemB (Q5761_06445).
4. Porphobilinogen <=> Hydroxymethylbilane. 4 Porphobilinogen + H2O <=> Hydroxymethylbilane + 4 Ammonia (R00084, EC 2.5.1.61). Catalysed by hydroxymethylbilane synthase: hemC (Q5761_06455).
5. Hydroxymethylbilane <=> Uroporphyrinogen III. Hydroxymethylbilane <=> Uroporphyrinogen III + H2O (R03165, EC 4.2.1.75). Catalysed by uroporphyrinogen III methyltransferase / synthase: Q5761_06450.
6. Uroporphyrinogen III <=> Coproporphyrinogen III. Uroporphyrinogen III <=> Coproporphyrinogen III + 4 CO2 (R03197, EC 4.1.1.37). Catalysed by uroporphyrinogen decarboxylase: hemE (Q5761_01640).
7. Coproporphyrinogen III <=> Coproporphyrin III. Coproporphyrinogen III + 3 Oxygen <=> Coproporphyrin III + 3 Hydrogen peroxide (R04178, EC 1.3.3.15). Catalysed by protoporphyrinogen/coproporphyrinogen III oxidase: hemG (Q5761_03700).
8. Coproporphyrin III <=> Fe-coproporphyrin III. Fe-coproporphyrin III + 2 H+ <=> Coproporphyrin III + Fe2+ (R11329, EC 4.99.1.9). Catalysed by protoporphyrin/coproporphyrin ferrochelatase: hemH (Q5761_03695).
9. Fe-coproporphyrin III <=> Heme. Fe-coproporphyrin III + 2 Hydrogen peroxide <=> Heme + 2 CO2 + 4 H2O (R11522, EC 1.3.98.5). Catalysed by hydrogen peroxide-dependent heme synthase: Q5761_02275.

Reaction sequence 7:
1. L-Aspartate <=> 4-Phospho-L-aspartate. ATP + L-Aspartate <=> ADP + 4-Phospho-L-aspartate (R00480, EC 2.7.2.4). Catalysed by aspartate kinase: Q5761_01740, dapG (Q5761_05090).
2. 4-Phospho-L-aspartate <=> L-Aspartate 4-semialdehyde. L-Aspartate 4-semialdehyde + Orthophosphate + NADP+ <=> 4-Phospho-L-aspartate + NADPH + H+ (R02291, EC 1.2.1.11). Catalysed by aspartate-semialdehyde dehydrogenase: Q5761_05085.
3. L-Aspartate 4-semialdehyde <=> (2S,4S)-4-Hydroxy-2,3,4,5-tetrahydrodipicolinate. L-Aspartate 4-semialdehyde + Pyruvate <=> (2S,4S)-4-Hydroxy-2,3,4,5-tetrahydrodipicolinate + H2O (R10147, EC 4.3.3.7). Catalysed by 4-hydroxy-tetrahydrodipicolinate synthase: dapA (Q5761_05095), Q5761_05755, hpaI (Q5761_09445).
4. (2S,4S)-4-Hydroxy-2,3,4,5-tetrahydrodipicolinate <=> 2,3,4,5-Tetrahydrodipicolinate. 2,3,4,5-Tetrahydrodipicolinate + NAD+ + H2O <=> (2S,4S)-4-Hydroxy-2,3,4,5-tetrahydrodipicolinate + NADH + H+ (R04198, EC 1.17.1.8). Catalysed by 4-hydroxy-tetrahydrodipicolinate reductase: dapB (Q5761_05070). Alternatively: 2,3,4,5-Tetrahydrodipicolinate + NADP+ + H2O <=> (2S,4S)-4-Hydroxy-2,3,4,5-tetrahydrodipicolinate + NADPH + H+ (R04199, EC 1.17.1.8). Catalysed by 4-hydroxy-tetrahydrodipicolinate reductase: dapB.
5. 2,3,4,5-Tetrahydrodipicolinate <=> LL-2,6-Diaminoheptanedioate. LL-2,6-Diaminoheptanedioate + 2-Oxoglutarate <=> 2,3,4,5-Tetrahydrodipicolinate + L-Glutamate + H2O (R07613, EC 2.6.1.83). Catalysed by LL-diaminopimelate aminotransferase: Q5761_04480.
6. LL-2,6-Diaminoheptanedioate <=> meso-2,6-Diaminoheptanedioate (R02735, EC 5.1.1.7). Catalysed by diaminopimelate epimerase: dapF (Q5761_04475).
7. meso-2,6-Diaminoheptanedioate <=> L-Lysine. meso-2,6-Diaminoheptanedioate <=> L-Lysine + CO2 (R00451, EC 4.1.1.20). Catalysed by diaminopimelate decarboxylase: lysA (Q5761_08660).

Reaction sequence 8:
1. ADP <=> dADP. dADP + Thioredoxin disulfide + H2O <=> Thioredoxin + ADP (R02017, EC 1.17.4.1). Catalysed by ribonucleoside-diphosphate reductase alpha chain: Q5761_01485, Q5761_10215; ribonucleoside-diphosphate reductase beta chain: Q5761_07795, Q5761_10210.
2. dADP <=> dATP. ATP + dADP <=> ADP + dATP (R01137, EC 2.7.4.6). Catalysed by nucleoside-diphosphate kinase: ndk (Q5761_05410).
3. New starting compound: GDP <=> dGDP. dGDP + Thioredoxin disulfide + H2O <=> GDP + Thioredoxin (R02019, EC 1.17.4.1). Catalysed by ribonucleoside-diphosphate reductase alpha chain: Q5761_01485, Q5761_10215; ribonucleoside-diphosphate reductase beta chain: Q5761_07795, Q5761_10210.
4. dGDP <=> dGTP. ATP + dGDP <=> ADP + dGTP (R01857, EC 2.7.4.6). Catalysed by nucleoside-diphosphate kinase: ndk.
5. New starting compound: CDP <=> dCDP. dCDP + Thioredoxin disulfide + H2O <=> Thioredoxin + CDP (R02024, EC 1.17.4.1). Catalysed by ribonucleoside-diphosphate reductase alpha chain: Q5761_01485, Q5761_10215; ribonucleoside-diphosphate reductase beta chain: Q5761_07795, Q5761_10210.
6. dCDP <=> dCTP. ATP + dCDP <=> ADP + dCTP (R02326, EC 2.7.4.6). Catalysed by nucleoside-diphosphate kinase: ndk.
7. New starting compound: UDP <=> dUDP. dUDP + Thioredoxin disulfide + H2O <=> Thioredoxin + UDP (R02018, EC 1.17.4.1). Catalysed by ribonucleoside-diphosphate reductase alpha chain: Q5761_01485, Q5761_10215; ribonucleoside-diphosphate reductase beta chain: Q5761_07795, Q5761_10210.
8. dUDP <=> dUTP. ATP + dUDP <=> ADP + dUTP (R02331, EC 2.7.4.6). Catalysed by nucleoside-diphosphate kinase: ndk.

Reaction sequence 9:
1. Oxaloacetate <=> Phosphoenolpyruvate. ATP + Oxaloacetate <=> ADP + Phosphoenolpyruvate + CO2 (R00341, EC 4.1.1.49). Catalysed by phosphoenolpyruvate carboxykinase (ATP): pckA (Q5761_09825).
2. Phosphoenolpyruvate <=> 2-Phospho-D-glycerate. Reaction R00658 (eno), as in step 9 of reaction sequence 5.
3. 2-Phospho-D-glycerate <=> 3-Phospho-D-glycerate. Reaction R01518 (gpmI), as in step 8 of reaction sequence 5.
4. 3-Phospho-D-glycerate <=> 3-Phospho-D-glyceroyl phosphate. Reaction R01512 (Q5761_11645), as in step 7 of reaction sequence 5.
5. 3-Phospho-D-glyceroyl phosphate <=> D-Glyceraldehyde 3-phosphate. Reaction R01061 (gap), as in step 6 of reaction sequence 5.
6. D-Glyceraldehyde 3-phosphate <=> Glycerone phosphate. Reaction R01015 (tpiA), as in step 5 of reaction sequence 5.
7. Glycerone phosphate + D-Glyceraldehyde 3-phosphate <=> D-Fructose 1,6-bisphosphate. Reaction R01068 (fbp, Q5761_02145), as in step 4 of reaction sequence 5.
8. D-Fructose 1,6-bisphosphate <=> D-Fructose 6-phosphate. D-Fructose 1,6-bisphosphate + H2O <=> D-Fructose 6-phosphate + Orthophosphate (R00762, EC 3.1.3.11). Catalysed by fructose 1,6-bisphosphate aldolase/phosphatase: fbp; fructose-1,6-bisphosphatase II: glpX (Q5761_02150).

Reaction sequence 10:
1. D-Fructose 6-phosphate <=> D-Glucosamine 6-phosphate. L-Glutamine + D-Fructose 6-phosphate <=> L-Glutamate + D-Glucosamine 6-phosphate (R00768, EC 2.6.1.16). Catalysed by glutamine---fructose-6-phosphate transaminase (isomerizing): glmS (Q5761_01035), Q5761_09615.
2. D-Glucosamine 6-phosphate <=> alpha-D-Glucosamine 1-phosphate. alpha-D-Glucosamine 1-phosphate <=> D-Glucosamine 6-phosphate (R02060, EC 5.4.2.10). Catalysed by phosphoglucosamine mutase: Q5761_01030.

This pathway is Metabolic pathways - Thermaerobacter composti.
KEGG pathway tcp01100
Class: Pathway map
